Pathway: Biosynthesis of secondary metabolites - Vibrio cholerae O27 10432-62 (part 2 of 3)
KEGG pathway vcz01110
Organism: Vibrio cholerae O27 10432-62 (Prokaryotes > Bacteria > other Gammaproteobacteria > Vibrio)
The steps and any description are KEGG's general ones. This genome's genes are matched to them by orthology.

## C5 isoprenoid biosynthesis, non-mevalonate pathway (module M00096, partly present)
Step 6: 2-C-Methyl-D-erythritol 2,4-cyclodiphosphate <=> 1-Hydroxy-2-methyl-2-butenyl 4-diphosphate. 2-C-Methyl-D-erythritol 2,4-cyclodiphosphate + 2 Reduced ferredoxin <=> 1-Hydroxy-2-methyl-2-butenyl 4-diphosphate + H2O + 2 Oxidized ferredoxin (R08689, EC 1.17.7.1). Catalysed by (E)-4-hydroxy-3-methylbut-2-enyl-diphosphate synthase: ispG (VAB027_1415). Alternatively: 1-Hydroxy-2-methyl-2-butenyl 4-diphosphate + H2O + Oxidized flavodoxin <=> 2-C-Methyl-D-erythritol 2,4-cyclodiphosphate + Reduced flavodoxin (R10859, EC 1.17.7.3). Catalysed by (E)-4-hydroxy-3-methylbut-2-enyl-diphosphate synthase: ispG.
Step 7: 1-Hydroxy-2-methyl-2-butenyl 4-diphosphate <=> Isopentenyl diphosphate. 1-Hydroxy-2-methyl-2-butenyl 4-diphosphate + 2 Reduced ferredoxin + 2 H+ <=> Isopentenyl diphosphate + 2 Oxidized ferredoxin + H2O (R05884, EC 1.17.7.4). Catalysed by 4-hydroxy-3-methylbut-2-en-1-yl diphosphate reductase: ispH (VAB027_3162).
Step 8: Isopentenyl diphosphate <=> Dimethylallyl diphosphate. Reaction R01123. No gene is listed for this step.

## Lysine biosynthesis, DAP aminotransferase pathway, aspartate => lysine (module M00527, partly present)
Step 1: L-Aspartate <=> 4-Phospho-L-aspartate. Reaction R00480 (VAB027_3303, VAB027_3440, VAB027_363, VAB027_2994, VAB027_212), as in step 1 of module M00018.
Step 2: 4-Phospho-L-aspartate <=> L-Aspartate 4-semialdehyde. Reaction R02291 (asd), as in step 2 of module M00018.
Step 3: L-Aspartate 4-semialdehyde <=> (2S,4S)-4-Hydroxy-2,3,4,5-tetrahydrodipicolinate. L-Aspartate 4-semialdehyde + Pyruvate <=> (2S,4S)-4-Hydroxy-2,3,4,5-tetrahydrodipicolinate + H2O (R10147, EC 4.3.3.7). Catalysed by 4-hydroxy-tetrahydrodipicolinate synthase: dapA (VAB027_2786).
Step 4: (2S,4S)-4-Hydroxy-2,3,4,5-tetrahydrodipicolinate <=> 2,3,4,5-Tetrahydrodipicolinate. 2,3,4,5-Tetrahydrodipicolinate + NAD+ + H2O <=> (2S,4S)-4-Hydroxy-2,3,4,5-tetrahydrodipicolinate + NADH + H+ (R04198, EC 1.17.1.8). Catalysed by 4-hydroxy-tetrahydrodipicolinate reductase: dapB (VAB027_3019). Alternatively: 2,3,4,5-Tetrahydrodipicolinate + NADP+ + H2O <=> (2S,4S)-4-Hydroxy-2,3,4,5-tetrahydrodipicolinate + NADPH + H+ (R04199, EC 1.17.1.8). Catalysed by 4-hydroxy-tetrahydrodipicolinate reductase: dapB.
Step 5: 2,3,4,5-Tetrahydrodipicolinate <=> LL-2,6-Diaminoheptanedioate. Reaction R07613. No gene is listed for this step.
Step 6: LL-2,6-Diaminoheptanedioate <=> meso-2,6-Diaminoheptanedioate (R02735, EC 5.1.1.7). Catalysed by diaminopimelate epimerase: dapF (VAB027_108).
Step 7: meso-2,6-Diaminoheptanedioate <=> L-Lysine. meso-2,6-Diaminoheptanedioate <=> L-Lysine + CO2 (R00451, EC 4.1.1.20). Catalysed by diaminopimelate decarboxylase: lysA (VAB027_107).

## Photorespiration (module M00532, partly present)
Step 1: D-Ribulose 1,5-bisphosphate <=> 2-Phosphoglycolate + 3-Phospho-D-glycerate. Reaction R03140. No gene is listed for this step.
Step 2: 2-Phosphoglycolate <=> Glycolate. 2-Phosphoglycolate + H2O <=> Glycolate + Orthophosphate (R01334, EC 3.1.3.18). Catalysed by phosphoglycolate phosphatase: gph (VAB027_266).
Step 3: Glycolate + Oxygen <=> Glyoxylate + Hydrogen peroxide. Reaction R00475. No gene is listed for this step.
Step 4: Hydrogen peroxide <=> Oxygen. 2 Hydrogen peroxide <=> Oxygen + 2 H2O (R00009, EC 1.11.1.6). Catalysed by catalase: VAB027_2225.
Step 5: From the product of step 3: Glyoxylate + L-Glutamate <=> 2-Oxoglutarate + Glycine. Glycine + 2-Oxoglutarate <=> Glyoxylate + L-Glutamate (R00372, EC 2.6.1.44). Catalysed by alanine-glyoxylate transaminase / serine-glyoxylate transaminase / serine-pyruvate transaminase: VAB027_3439.
- Alternative to step 5: Glyoxylate => Glycine. L-Alanine + Glyoxylate <=> Pyruvate + Glycine (R00369, EC 2.6.1.44). Catalysed by alanine-glyoxylate transaminase / serine-glyoxylate transaminase / serine-pyruvate transaminase: VAB027_3439.
Step 6: Glycine <=> L-Serine. 5,10-Methylenetetrahydrofolate + Glycine + H2O <=> Tetrahydrofolate + L-Serine (R00945, EC 2.1.2.1). Catalysed by glycine hydroxymethyltransferase: VAB027_1632, VAB027_775.
Step 7: L-Serine + Glyoxylate <=> Hydroxypyruvate + Glycine (R00588, EC 2.6.1.45). Catalysed by alanine-glyoxylate transaminase / serine-glyoxylate transaminase / serine-pyruvate transaminase: VAB027_3439.
Step 8: Hydroxypyruvate <=> D-Glycerate. D-Glycerate + NAD+ <=> Hydroxypyruvate + NADH + H+ (R01388, EC 1.1.1.29). Catalysed by glycerate dehydrogenase: VAB027_1360.
Step 9: D-Glycerate <=> 3-Phospho-D-glycerate. Reaction R01514. No gene is listed for this step.
Step 10: From the product of step 7: Glycine <=> Ammonia. Glycine + Tetrahydrofolate + NAD+ <=> 5,10-Methylenetetrahydrofolate + Ammonia + CO2 + NADH + H+ (R01221, EC 1.4.1.27). Catalysed by glycine cleavage system P protein (glycine dehydrogenase): gcvP (VAB027_777); dihydrolipoyl dehydrogenase: VAB027_252, lpdA (VAB027_3037); glycine cleavage system T protein (aminomethyltransferase): gcvT (VAB027_773); glycine cleavage system H protein: gcvH (VAB027_776).

## Siroheme biosynthesis, glutamyl-tRNA => siroheme (module M00846, partly present)
Step 1: L-Glutamyl-tRNA(Glu) <=> (S)-4-Amino-5-oxopentanoate. Reaction R04109 (hemA), as in step 2 of module M00121.
Step 2: (S)-4-Amino-5-oxopentanoate <=> 5-Aminolevulinate. Reaction R02272 (hemL), as in step 3 of module M00121.
Step 3: 5-Aminolevulinate <=> Porphobilinogen. Reaction R00036 (VAB027_92), as in step 4 of module M00121.
Step 4: Porphobilinogen <=> Hydroxymethylbilane. Reaction R00084 (hemC), as in step 5 of module M00121.
Step 5: Hydroxymethylbilane <=> Uroporphyrinogen III. Reaction R03165 (VAB027_103), as in step 6 of module M00121.
Step 6: Uroporphyrinogen III <=> Precorrin 2. 2 S-Adenosyl-L-methionine + Uroporphyrinogen III <=> 2 S-Adenosyl-L-homocysteine + Precorrin 2 (R03194, EC 2.1.1.107). Catalysed by uroporphyrin-III C-methyltransferase: cobA (VAB027_1308); uroporphyrin-III C-methyltransferase: VAB027_102.
Step 7: Precorrin 2 <=> Sirohydrochlorin. Precorrin 2 + NAD+ <=> Sirohydrochlorin + NADH + H+ (R03947, EC 1.3.1.76). Catalysed by precorrin-2 dehydrogenase: VAB027_2039.
Step 8: Sirohydrochlorin <=> Siroheme. Reaction R02864. No gene is listed for this step.

## Tryptophan biosynthesis, chorismate => tryptophan (module M00023, partly present)
Step 1: Chorismate <=> Anthranilate. Chorismate + Ammonia <=> Anthranilate + Pyruvate + H2O (R00985, EC 4.1.3.27). Catalysed by anthranilate synthase component I: trpE (VAB027_1855); anthranilate synthase component II: VAB027_1854. Alternatively: Chorismate + L-Glutamine <=> Anthranilate + Pyruvate + L-Glutamate (R00986, EC 4.1.3.27). Catalysed by anthranilate synthase component I: trpE; anthranilate synthase component II: VAB027_1854.
Step 2: Anthranilate <=> N-(5-Phospho-D-ribosyl)anthranilate. Reaction R01073. No gene is listed for this step.
Step 3: N-(5-Phospho-D-ribosyl)anthranilate <=> 1-(2-Carboxyphenylamino)-1-deoxy-D-ribulose 5-phosphate (R03509, EC 5.3.1.24). Catalysed by indole-3-glycerol phosphate synthase / phosphoribosylanthranilate isomerase: VAB027_1851.
Step 4: 1-(2-Carboxyphenylamino)-1-deoxy-D-ribulose 5-phosphate <=> Indoleglycerol phosphate. 1-(2-Carboxyphenylamino)-1-deoxy-D-ribulose 5-phosphate <=> Indoleglycerol phosphate + CO2 + H2O (R03508, EC 4.1.1.48). Catalysed by indole-3-glycerol phosphate synthase / phosphoribosylanthranilate isomerase: VAB027_1851.
Step 5: Indoleglycerol phosphate <=> L-Tryptophan. L-Serine + Indoleglycerol phosphate <=> L-Tryptophan + D-Glyceraldehyde 3-phosphate + H2O (R02722, EC 4.2.1.20). Catalysed by tryptophan synthase alpha chain: trpA (VAB027_1849); tryptophan synthase beta chain: trpB (VAB027_1850).

## Pantothenate biosynthesis, valine/L-aspartate => pantothenate (module M00119, partly present)
Step 1: L-Valine <=> 3-Methyl-2-oxobutanoic acid. Reaction R01214 (ilvE), as in step 5 of module M00019.
Step 2: 3-Methyl-2-oxobutanoic acid <=> 2-Dehydropantoate. 5,10-Methylenetetrahydrofolate + 3-Methyl-2-oxobutanoic acid + H2O <=> Tetrahydrofolate + 2-Dehydropantoate (R01226, EC 2.1.2.11). Catalysed by 3-methyl-2-oxobutanoate hydroxymethyltransferase: panB (VAB027_3254).
Step 3: 2-Dehydropantoate <=> (R)-Pantoate. (R)-Pantoate + NADP+ <=> 2-Dehydropantoate + NADPH + H+ (R02472, EC 1.1.1.169). Catalysed by 2-dehydropantoate 2-reductase: VAB027_2944.
Step 4: New starting compound: L-Aspartate <=> beta-Alanine. L-Aspartate <=> beta-Alanine + CO2 (R00489, EC 4.1.1.11). Catalysed by aspartate 1-decarboxylase: panP (VAB027_1830).
Step 5: (R)-Pantoate + beta-Alanine <=> Pantothenate. ATP + (R)-Pantoate + beta-Alanine <=> AMP + Diphosphate + Pantothenate (R02473, EC 6.3.2.1). Catalysed by pantoate--beta-alanine ligase: panC (VAB027_3255).

## Ornithine-ammonia cycle (module M00978, partly present)
Step 1: Ammonia <=> L-Glutamine. ATP + L-Glutamate + Ammonia <=> ADP + Orthophosphate + L-Glutamine (R00253, EC 6.3.1.2). Catalysed by glutamine synthetase: glnA (VAB027_148).
Step 2: L-Glutamine <=> Carbamoyl phosphate. 2 ATP + L-Glutamine + HCO3- + H2O <=> 2 ADP + Orthophosphate + L-Glutamate + Carbamoyl phosphate (R00575, EC 6.3.5.5). Catalysed by carbamoyl-phosphate synthase large subunit: carB (VAB027_3017); carbamoyl-phosphate synthase small subunit: carA (VAB027_3018).
Step 3: Carbamoyl phosphate <=> L-Citrulline. Carbamoyl phosphate + L-Ornithine <=> Orthophosphate + L-Citrulline (R01398, EC 2.1.3.3). Catalysed by ornithine carbamoyltransferase: argF (VAB027_1356).
Step 4: L-Citrulline <=> N-(L-Arginino)succinate. ATP + L-Citrulline + L-Aspartate <=> AMP + Diphosphate + N-(L-Arginino)succinate (R01954, EC 6.3.4.5). Catalysed by argininosuccinate synthase: argG (VAB027_249).
Step 5: N-(L-Arginino)succinate <=> L-Arginine. N-(L-Arginino)succinate <=> Fumarate + L-Arginine (R01086, EC 4.3.2.1). Catalysed by argininosuccinate lyase: argH (VAB027_250).
Step 6: L-Arginine <=> CO2 + Ammonia. Reaction R13308. No gene is listed for this step.

## Trehalose biosynthesis, D-glucose-1P => trehalose (module M00565, partly present)
Step 1: D-Glucose 1-phosphate <=> ADP-glucose. ATP + D-Glucose 1-phosphate <=> Diphosphate + ADP-glucose (R00948, EC 2.7.7.27). Catalysed by glucose-1-phosphate adenylyltransferase: glgC (VAB027_2372), glgC (VAB027_477).
Step 2: ADP-glucose <=> Amylose. ADP-glucose + Amylose <=> ADP + Amylose (R02421, EC 2.4.1.21). Catalysed by starch synthase: glgA (VAB027_2371).
Step 3: Amylose <=> Starch (R02110, EC 2.4.1.18). Catalysed by 1,4-alpha-glucan branching enzyme: glgB (VAB027_1006).
Step 4: Starch <=> Maltodextrin. Starch + n H2O <=> (n+1) Maltodextrin (R11261, EC 3.2.1.68). Catalysed by isoamylase: glgX (VAB027_1102).
Step 5: Maltodextrin <=> 1-alpha-D-[(1->4)-alpha-D-Glucosyl](n-1)-alpha-D-glucopyranoside. Reaction R01824. No gene is listed for this step.
Step 6: 1-alpha-D-[(1->4)-alpha-D-Glucosyl](n-1)-alpha-D-glucopyranoside <=> alpha,alpha-Trehalose. Reaction R11256. No gene is listed for this step.

## C10-C20 isoprenoid biosynthesis, bacteria (module M00364, partly present)
Step 1: Dimethylallyl diphosphate + Isopentenyl diphosphate <=> Geranyl diphosphate. Dimethylallyl diphosphate + Isopentenyl diphosphate <=> Diphosphate + Geranyl diphosphate (R01658, EC 2.5.1.1). Catalysed by farnesyl diphosphate synthase: VAB027_1527.
Step 2: Geranyl diphosphate + Isopentenyl diphosphate <=> trans,trans-Farnesyl diphosphate. Geranyl diphosphate + Isopentenyl diphosphate <=> Diphosphate + trans,trans-Farnesyl diphosphate (R02003, EC 2.5.1.10). Catalysed by farnesyl diphosphate synthase: VAB027_1527.
Step 3: trans,trans-Farnesyl diphosphate + Isopentenyl diphosphate <=> Geranylgeranyl diphosphate. Reaction R02061. No gene is listed for this step.

## Further reactions
- 3-Oxo-OPC8-CoA <=> OPC6-CoA. OPC6-CoA + Acetyl-CoA <=> CoA + 3-Oxo-OPC8-CoA (R07891, EC 2.3.1.16). Catalysed by acetyl-CoA acyltransferase: fadI (VAB027_1727), fadA (VAB027_3713).
- 3-Oxo-OPC6-CoA <=> OPC4-CoA. OPC4-CoA + Acetyl-CoA <=> CoA + 3-Oxo-OPC6-CoA (R07895, EC 2.3.1.16). Catalysed by acetyl-CoA acyltransferase: fadI, fadA.
- 3-Oxo-OPC4-CoA <=> (+)-7-Isojasmonic acid CoA. (+)-7-Isojasmonic acid CoA + Acetyl-CoA <=> CoA + 3-Oxo-OPC4-CoA (R07899, EC 2.3.1.16). Catalysed by acetyl-CoA acyltransferase: fadI, fadA.
- Acetyl-CoA <=> Acetoacetyl-CoA. 2 Acetyl-CoA <=> CoA + Acetoacetyl-CoA (R00238, EC 2.3.1.16, 2.3.1.9). Catalysed by acetyl-CoA C-acetyltransferase: VAB027_484; acetyl-CoA acyltransferase: fadI, fadA.
- (S)-3-Hydroxy-3-methylglutaryl-CoA <=> (R)-Mevalonate. (R)-Mevalonate + CoA + 2 NADP+ <=> (S)-3-Hydroxy-3-methylglutaryl-CoA + 2 NADPH + 2 H+ (R02082, EC 1.1.1.34). Catalysed by hydroxymethylglutaryl-CoA reductase (NADPH): VAB027_457.
- trans-Anhydromevalonate 5-phosphate <=> Isopentenyl phosphate. trans-Anhydromevalonate 5-phosphate <=> Isopentenyl phosphate + CO2 (R12895, EC 4.1.1.126). Catalysed by flavin prenyltransferase: VAB027_1326.
- D-Mannose 6-phosphate <=> D-Mannose 1-phosphate (R01818, EC 5.4.2.8). Catalysed by phosphomannomutase: VAB027_1090.
- Anthraniloyl-CoA <=> 2-Methylquinolin-4-ol. Anthraniloyl-CoA + 2 Malonyl-CoA <=> 2-Methylquinolin-4-ol + 3 CO2 + 3 CoA (R12049, EC 2.3.1.-). Catalysed by acyl carrier protein: acpP (VAB027_2657).
- Indoleglycerol phosphate <=> Indole. Indoleglycerol phosphate <=> Indole + D-Glyceraldehyde 3-phosphate (R02340, EC 4.2.1.20). Catalysed by tryptophan synthase alpha chain: trpA; tryptophan synthase beta chain: trpB.
- L-Methionine <=> S-Adenosyl-L-methionine. Orthophosphate + Diphosphate + S-Adenosyl-L-methionine <=> ATP + L-Methionine + H2O (R00177, EC 2.5.1.6). Catalysed by S-adenosylmethionine synthetase: metK (VAB027_3351).
- Prephenate <=> L-Arogenate. Oxaloacetate + L-Arogenate <=> L-Aspartate + Prephenate (R01731, EC 2.6.1.57). Catalysed by aromatic-amino-acid transaminase: VAB027_1970.
- L-Arogenate <=> L-Phenylalanine. L-Arogenate <=> L-Phenylalanine + H2O + CO2 (R00691, EC 4.2.1.51). Catalysed by chorismate mutase / prephenate dehydratase: VAB027_3129.
- L-Lysine <=> Cadaverine. L-Lysine <=> Cadaverine + CO2 (R00462, EC 4.1.1.18). Catalysed by lysine decarboxylase: VAB027_3565.
- L-Glutamate + L-Cysteine => gamma-L-Glutamyl-L-cysteine. ATP + L-Glutamate + L-Cysteine <=> ADP + Orthophosphate + gamma-L-Glutamyl-L-cysteine (R00894, EC 6.3.2.2). Catalysed by glutamate---cysteine ligase: gshA (VAB027_3287).
- trans,trans-Farnesyl diphosphate <=> di-trans,poly-cis-Undecaprenyl diphosphate. trans,trans-Farnesyl diphosphate + 8 Isopentenyl diphosphate <=> di-trans,poly-cis-Undecaprenyl diphosphate + 8 Diphosphate (R06447, EC 2.5.1.31). Catalysed by undecaprenyl diphosphate synthase: uppS (VAB027_2897).
- trans,trans-Farnesyl diphosphate <=> all-trans-Octaprenyl diphosphate. trans,trans-Farnesyl diphosphate + 5 Isopentenyl diphosphate <=> all-trans-Octaprenyl diphosphate + 5 Diphosphate (R09248, EC 2.5.1.90). Catalysed by octaprenyl-diphosphate synthase: VAB027_3397.
- Acyl-carrier protein + Malonyl-CoA <=> Malonyl-[acyl-carrier protein]. Malonyl-CoA + Acyl-carrier protein <=> CoA + Malonyl-[acyl-carrier protein] (R01626, EC 2.3.1.39). Catalysed by [acyl-carrier-protein] S-malonyltransferase: fabD (VAB027_2659).
- Acetyl-CoA <=> Malonyl-CoA. ATP + Acetyl-CoA + HCO3- <=> ADP + Orthophosphate + Malonyl-CoA (R00742, EC 6.4.1.2). Catalysed by acetyl-CoA carboxylase, biotin carboxylase subunit: accC (VAB027_3551); acetyl-CoA carboxylase carboxyl transferase subunit alpha: accA (VAB027_2885); acetyl-CoA carboxylase carboxyl transferase subunit beta: accD (VAB027_1685); acetyl-CoA carboxylase biotin carboxyl carrier protein: accB (VAB027_3550).
- Acetate <=> Acetyl-CoA. ATP + Acetate + CoA <=> AMP + Diphosphate + Acetyl-CoA (R00235, EC 6.2.1.1). Catalysed by acetyl-CoA synthetase: acs (VAB027_3548).
- Propanoyl-CoA + Acetyl-CoA <=> 2-Methylacetoacetyl-CoA. Propanoyl-CoA + Acetyl-CoA <=> CoA + 2-Methylacetoacetyl-CoA (R00927, EC 2.3.1.16). Catalysed by acetyl-CoA acyltransferase: fadI, fadA.
- Acetaldehyde <=> Acetate. Acetaldehyde + NADP+ + H2O <=> Acetate + NADPH + H+ (R00711, EC 1.2.1.-). Catalysed by aldehyde dehydrogenase: VAB027_2471.
- Malonyl-CoA <=> Dodecanoyl-[acyl-carrier protein]. Malonyl-CoA + Acetyl-CoA <=> Dodecanoyl-[acyl-carrier protein] (R11671). Catalysed by 3-oxoacyl-[acyl-carrier protein] reductase: fabG (VAB027_2658); [acyl-carrier-protein] S-malonyltransferase: fabD.
- L-Aspartate <=> Oxaloacetate. L-Aspartate + 2-Oxoglutarate <=> Oxaloacetate + L-Glutamate (R00355, EC 2.6.1.1). Catalysed by aspartate aminotransferase: VAB027_645.
- Oxaloacetate <=> Phosphoenolpyruvate. ATP + Oxaloacetate <=> ADP + Phosphoenolpyruvate + CO2 (R00341, EC 4.1.1.49). Catalysed by phosphoenolpyruvate carboxykinase (ATP): pckA (VAB027_156).
- Pyruvate <=> Phosphoenolpyruvate. ATP + Pyruvate + H2O <=> AMP + Phosphoenolpyruvate + Orthophosphate (R00199, EC 2.7.9.2). Catalysed by pyruvate, water dikinase: ppsA (VAB027_1141).
- Pyruvate <=> Phosphoenolpyruvate. ATP + Pyruvate <=> ADP + Phosphoenolpyruvate (R00200, EC 2.7.1.40). Catalysed by pyruvate kinase: pyk (VAB027_2642), pyk (VAB027_3338), pyk (VAB027_469).
- Pyruvate <=> Acetyl-CoA. Pyruvate + CoA + NAD+ <=> Acetyl-CoA + CO2 + NADH + H+ (R00209, EC 1.2.1.104). Catalysed by pyruvate dehydrogenase E1 component: aceE (VAB027_3039); dihydrolipoyl dehydrogenase: VAB027_252, lpdA; pyruvate dehydrogenase E2 component (dihydrolipoyllysine-residue acetyltransferase): aceF (VAB027_3038).
- Pyruvate <=> Acetyl-CoA. 2 Reduced ferredoxin + Acetyl-CoA + CO2 + 2 H+ <=> 2 Oxidized ferredoxin + Pyruvate + CoA (R01196, EC 1.2.7.1). Catalysed by pyruvate-ferredoxin/flavodoxin oxidoreductase: nifJ (VAB027_630).
- 4-Coumarate <=> 4-Hydroxystyrene. 4-Coumarate <=> 4-Hydroxystyrene + CO2 (R02952, EC 4.1.1.102). Catalysed by flavin prenyltransferase: VAB027_1326.
- Sinapyl alcohol <=> Syringyl lignin (R03919, EC 1.11.1.21). Catalysed by catalase-peroxidase: katG (VAB027_2202).
- L-Tyrosine <=> 3-(4-Hydroxyphenyl)pyruvate. L-Tyrosine + 2-Oxoglutarate <=> 3-(4-Hydroxyphenyl)pyruvate + L-Glutamate (R00734, EC 2.6.1.1, 2.6.1.57, 2.6.1.9). Catalysed by aspartate aminotransferase: VAB027_645; histidinol-phosphate aminotransferase: hisC; aromatic-amino-acid transaminase: VAB027_1970.
- Coniferyl alcohol <=> Guaiacyl lignin (R02596, EC 1.11.1.21). Catalysed by catalase-peroxidase: katG.
- 4-Coumaryl alcohol <=> p-Hydroxyphenyl lignin (R04007, EC 1.11.1.21). Catalysed by catalase-peroxidase: katG.
- Dimethylallyl diphosphate <=> tRNA containing 6-isopentenyladenosine. Dimethylallyl diphosphate + tRNA adenine <=> Diphosphate + tRNA containing 6-isopentenyladenosine (R01122, EC 2.5.1.75). Catalysed by tRNA dimethylallyltransferase: miaA (VAB027_3486).
- Dimethylallyl diphosphate <=> 1-Hydroxy-2-methyl-2-butenyl 4-diphosphate. Dimethylallyl diphosphate + 2 Oxidized ferredoxin + H2O <=> 1-Hydroxy-2-methyl-2-butenyl 4-diphosphate + 2 Reduced ferredoxin + 2 H+ (R08210, EC 1.17.7.4). Catalysed by 4-hydroxy-3-methylbut-2-en-1-yl diphosphate reductase: ispH.
- Menaquinone <=> Menaquinol. Menaquinone + H+ + NADH <=> Menaquinol + NAD+ (R02964, EC 1.6.5.2). Catalysed by NAD(P)H dehydrogenase (quinone): wrbA (VAB027_2794).
- Isochorismate <=> (2S,3S)-2,3-Dihydro-2,3-dihydroxybenzoate. Isochorismate + H2O <=> (2S,3S)-2,3-Dihydro-2,3-dihydroxybenzoate + Pyruvate (R03037, EC 3.3.2.1). Catalysed by bifunctional isochorismate lyase / aryl carrier protein: dhbB (VAB027_1427).
- (2S,3S)-2,3-Dihydro-2,3-dihydroxybenzoate <=> 2,3-Dihydroxybenzoate. (2S,3S)-2,3-Dihydro-2,3-dihydroxybenzoate + NAD+ <=> 2,3-Dihydroxybenzoate + NADH + H+ (R01505, EC 1.3.1.28). Catalysed by 2,3-dihydro-2,3-dihydroxybenzoate dehydrogenase: VAB027_1430.
- 2,3-Dihydroxybenzoate <=> Enterochelin. 6 ATP + 3 2,3-Dihydroxybenzoate + 3 L-Serine <=> Enterochelin + 6 AMP + 6 Diphosphate (R07644, EC 6.3.2.14). Catalysed by bifunctional isochorismate lyase / aryl carrier protein: dhbB; enterobactin synthetase component D / holo-[acyl-carrier protein] synthase: VAB027_1436; 2,3-dihydroxybenzoate---[aryl-carrier protein] ligase: VAB027_1428; L-serine---[L-seryl-carrier protein] ligase: VAB027_2219.
- Phylloquinol <=> Phylloquinone. Phylloquinone + NADH + H+ <=> Phylloquinol + NAD+ (R03816, EC 1.6.5.2). Catalysed by NAD(P)H dehydrogenase (quinone): wrbA.
- (S)-2-Acetolactate <=> (R)-Acetoin. (S)-2-Acetolactate <=> (R)-Acetoin + CO2 (R02948, EC 4.1.1.5). Catalysed by acetolactate decarboxylase: budA (VAB027_2234).
- Diacetyl <=> (S)-Acetoin. Diacetyl + NADH + H+ <=> (S)-Acetoin + NAD+ (R09078, EC 1.1.1.304). Catalysed by meso-butanediol dehydrogenase / (S,S)-butanediol dehydrogenase / diacetyl reductase: VAB027_2236.
- L-Valine <=> 3-Methyl-2-oxobutanoic acid. L-Valine + Pyruvate <=> 3-Methyl-2-oxobutanoic acid + L-Alanine (R01215, EC 2.6.1.66). Catalysed by valine--pyruvate aminotransferase: VAB027_8; alanine-synthesizing transaminase: VAB027_2613.
- 2-Oxoglutarate <=> Succinyl-CoA. 2-Oxoglutarate + CoA + NAD+ <=> Succinyl-CoA + CO2 + NADH + H+ (R08549, EC 1.2.1.105). Catalysed by 2-oxoglutarate dehydrogenase E1 component: sucA (VAB027_2723); dihydrolipoyl dehydrogenase: VAB027_252, lpdA; 2-oxoglutarate dehydrogenase E2 component (dihydrolipoamide succinyltransferase): sucB (VAB027_2722).
- L-Glutamate <=> 2-Oxoglutarate. 2 L-Glutamate + NADP+ <=> L-Glutamine + 2-Oxoglutarate + NADPH + H+ (R00114, EC 1.4.1.13). Catalysed by glutamate synthase (NADPH) large chain: VAB027_3005; glutamate synthase (NADPH) small chain: gltD (VAB027_3004), VAB027_3006.
- L-Glutamate <=> L-Glutamyl 5-phosphate. ATP + L-Glutamate <=> ADP + L-Glutamyl 5-phosphate (R00239, EC 2.7.2.11). Catalysed by glutamate 5-kinase: proB (VAB027_2914).
- L-Glutamate <=> N-Acetyl-L-glutamate. Acetyl-CoA + L-Glutamate <=> CoA + N-Acetyl-L-glutamate (R00259, EC 2.3.1.1). Catalysed by amino-acid N-acetyltransferase: argA (VAB027_2951).
- N-Acetyl-L-glutamate <=> N-Acetyl-L-glutamate 5-phosphate. ATP + N-Acetyl-L-glutamate <=> ADP + N-Acetyl-L-glutamate 5-phosphate (R02649, EC 2.7.2.8). Catalysed by acetylglutamate kinase: argB (VAB027_248).
- L-Glutamate + L-Aspartate 4-semialdehyde <=> 2-Oxoglutarate + L-2,4-Diaminobutanoate (R06977, EC 2.6.1.76). Catalysed by diaminobutyrate-2-oxoglutarate transaminase: VAB027_2273, ectB (VAB027_361).
- Uroporphyrinogen I <=> Coproporphyrinogen I. Uroporphyrinogen I <=> Coproporphyrinogen I + 4 CO2 (R04972, EC 4.1.1.37). Catalysed by uroporphyrinogen decarboxylase: hemE.
- Heme <=> Biliverdin-IX-delta. Heme + 3 Reduced acceptor + 3 Oxygen <=> Biliverdin-IX-delta + CO + Fe2+ + 3 Acceptor + 3 H2O (R11816, EC 1.14.99.58). Catalysed by heme oxygenase (biliverdin-IX-beta and delta-forming): hutZ (VAB027_1210).
- 3-Phospho-D-glycerate <=> 3-Phospho-D-glyceroyl phosphate. ATP + 3-Phospho-D-glycerate <=> ADP + 3-Phospho-D-glyceroyl phosphate (R01512, EC 2.7.2.3). Catalysed by phosphoglycerate kinase: VAB027_3346.
- 3-Phospho-D-glycerate <=> 3-Phosphonooxypyruvate. 3-Phospho-D-glycerate + NAD+ <=> 3-Phosphonooxypyruvate + NADH + H+ (R01513, EC 1.1.1.95). Catalysed by D-3-phosphoglycerate dehydrogenase / 2-oxoglutarate reductase: VAB027_3105, VAB027_536.
- L-Serine <=> Pyruvate. L-Serine <=> Pyruvate + Ammonia (R00220, EC 4.3.1.17, 4.3.1.19). Catalysed by L-serine dehydratase: VAB027_1976; threonine dehydratase: ilvA (VAB027_16).
- L-Serine <=> O-Phospho-L-serine. O-Phospho-L-serine + H2O <=> L-Serine + Orthophosphate (R00582, EC 3.1.3.3). Catalysed by phosphoserine phosphatase: serB (VAB027_2976).
- O-Phospho-L-serine <=> 3-Phosphonooxypyruvate. O-Phospho-L-serine + 2-Oxoglutarate <=> 3-Phosphonooxypyruvate + L-Glutamate (R04173, EC 2.6.1.52). Catalysed by phosphoserine aminotransferase: serC (VAB027_1839).
- L-Cystathionine <=> L-Homocysteine. L-Cystathionine + H2O <=> L-Homocysteine + Ammonia + Pyruvate (R01286, EC 4.4.1.13). Catalysed by cysteine-S-conjugate beta-lyase: metC (VAB027_2318).
- L-Homocysteine <=> L-Methionine. 5-Methyltetrahydrofolate + L-Homocysteine <=> Tetrahydrofolate + L-Methionine (R00946, EC 2.1.1.13). Catalysed by 5-methyltetrahydrofolate--homocysteine methyltransferase: metH (VAB027_3441).
- 2-(2'-Methylthio)ethylmalic acid <=> 3-(2'-Methylthio)ethylmalic acid (R08620, EC 4.2.1.170). Catalysed by 3-isopropylmalate/(R)-2-methylmalate dehydratase large subunit: leuC.
- 2-Oxo-5-methylthiopentanoic acid <=> Homomethionine. 2-Oxo-5-methylthiopentanoic acid + L-Amino acid <=> Homomethionine + 2-Oxo acid (R08622, EC 2.6.1.-). Catalysed by branched-chain amino acid aminotransferase: ilvE.
- L-Homocysteine <=> L-Methionine. 5-Methyltetrahydropteroyltri-L-glutamate + L-Homocysteine <=> Tetrahydropteroyltri-L-glutamate + L-Methionine (R04405, EC 2.1.1.14). Catalysed by 5-methyltetrahydropteroyltriglutamate--homocysteine methyltransferase: metE (VAB027_2350).
- D-Glycerate <=> 2-Phospho-D-glycerate. D-Glycerate + ATP <=> 2-Phospho-D-glycerate + ADP (R08572, EC 2.7.1.165). Catalysed by glycerate 2-kinase: VAB027_1212.
- 2-Phospho-D-glycerate <=> Phosphoenolpyruvate. 2-Phospho-D-glycerate <=> Phosphoenolpyruvate + H2O (R00658, EC 4.2.1.11). Catalysed by enolase 1/2/3: eno (VAB027_3074).
- 2-Phospho-D-glycerate <=> 3-Phospho-D-glycerate (R01518, EC 5.4.2.12). Catalysed by 2,3-bisphosphoglycerate-independent phosphoglycerate mutase: gpmI (VAB027_3505).
- Ammonia <=> L-Glutamine. L-Glutamine + H2O <=> L-Glutamate + Ammonia (R00256, EC 3.5.1.2, 6.3.5.5). Catalysed by glutaminase: glsA (VAB027_3369); carbamoyl-phosphate synthase large subunit: carB; carbamoyl-phosphate synthase small subunit: carA.
- L-Proline <=> (S)-1-Pyrroline-5-carboxylate. L-Proline + NAD+ <=> (S)-1-Pyrroline-5-carboxylate + NADH + H+ (R01248, EC 1.5.1.2). Catalysed by pyrroline-5-carboxylate reductase: proC (VAB027_3363).
- L-Proline <=> (S)-1-Pyrroline-5-carboxylate. L-Proline + NADP+ <=> (S)-1-Pyrroline-5-carboxylate + NADPH + H+ (R01251, EC 1.5.1.2). Catalysed by pyrroline-5-carboxylate reductase: proC.
